AGORA2 Salmonella enterica subsp enterica serovar 4512i str CVM23701: genome-scale metabolic model of Salmonella enterica subsp enterica serovar 4512i str CVM23701 (version 2.01)
AGORA2 reconstructs the metabolism of human-associated microbes: drafts from KBase/ModelSEED refined with the DEMETER pipeline (Heinken et al. 2023, PMID 36658342).

The model has 2260 reactions, 2076 metabolites and 1375 genes. Metabolites by compartment: cytosol 1696, extracellular space 190, periplasm 190.

Subsystems (reactions, genes):
- Transport, periplasmatic: 400, 0
- Glycerophospholipid metabolism: 202, 69
- Exchange/demand reaction: 199, 110
- Fatty acid synthesis: 131, 11
- Nucleotide interconversion: 76, 70
- Xenobiotics metabolism: 48, 42
- Arginine and proline metabolism: 45, 75
- Glycolysis/gluconeogenesis: 39, 70
- Cell wall biosynthesis: 37, 40
- Valine, leucine, and isoleucine metabolism: 35, 42
- Pyruvate metabolism: 34, 67
- Pentose phosphate pathway: 32, 60
- Vitamin B12 metabolism: 32, 21
- Pentose and glucuronate interconversions: 31, 55
- Lipopolysaccharide biosynthesis: 30, 32
- Fructose and mannose metabolism: 29, 60
- Methionine and cysteine metabolism: 28, 38
- Folate metabolism: 27, 31
- Reactions with no subsystem: 27, 24
- Starch and sucrose metabolism: 24, 26
- Pyrimidine synthesis: 23, 34
- Ubiquinone and other terpenoid-quinone biosynthesis: 22, 22
- Lysine metabolism: 22, 25
- Citric acid cycle: 22, 45
- Glycine, serine, alanine, and threonine metabolism: 22, 50
- Flavonoid, isoflavonoid, and polyphenol metabolism: 22, 21
- Fatty acid oxidation: 21, 19
- Tyrosine metabolism: 20, 30
- Aminosugar metabolism: 20, 36
- Phenylalanine metabolism: 20, 36
- NAD metabolism: 19, 29
- Histidine metabolism: 19, 29
- Terpenoid backbone biosynthesis: 19, 19
- Peptide metabolism: 18, 9
- Inositol phosphate metabolism: 17, 22
- Purine catabolism: 17, 23
- Miscellaneous: 17, 31
- Propanoate metabolism: 16, 37
- Pyrimidine catabolism: 16, 20
- Tryptophan metabolism: 16, 24
- Vitamin B6 metabolism: 14, 17
- Vitamin B2 metabolism: 14, 19
- CoA synthesis: 13, 22
- Glyoxylate and dicarboxylate metabolism: 13, 35
- Glutathione metabolism: 13, 23
- Glutamate metabolism: 13, 21
- Sulfur metabolism: 12, 20
- Purine synthesis: 12, 19
- Alanine and aspartate metabolism: 12, 23
- Galactose metabolism: 12, 20
- Butanoate metabolism: 11, 12
- Thiamine metabolism: 10, 17
- Beta-alanine metabolism: 9, 20
- Ascorbate and aldarate metabolism: 9, 16
- Aminobenzoate degradation: 9, 14
- Biotin metabolism: 9, 15
- Heme synthesis: 9, 10
- Drug metabolism: 8, 2
- Urea cycle: 8, 26
- Sphingolipid metabolism: 8, 6
- N-glycan degradation: 7, 8
- Others: 7, 10
- Plant polysaccharide degradation: 6, 4
- Nucleotide sugar metabolism: 6, 15
- Unassigned: 6, 20
- Methane metabolism: 5, 5
- Cholesterol metabolism: 5, 6
- O-glycan degradation: 5, 4
- Nitrogen metabolism: 5, 5
- Nucleotide salvage pathway: 4, 6
- Phenylpropanoid biosynthesis: 4, 2
- Steroid metabolism: 4, 6
- Squalene and cholesterol synthesis: 4, 7
- Geraniol degradation: 4, 9
- Vitamin A metabolism: 4, 9
- Selenoamino acid metabolism: 4, 5
- Zeatin biosynthesis: 3, 3
- Fluorobenzoate degradation: 3, 1
- Tetrahydrobiopterin metabolism: 3, 2
- Primary amine metabolism: 3, 4
- Bile acid metabolism: 3, 2
- Fatty acid biosynthesis: 3, 2
- Taurine and hypotaurine metabolism: 3, 7
- ROS detoxification: 3, 10
- Chlorocyclohexane and chlorobenzene degradation: 2, 1
- Toluene degradation: 2, 3
- Atrazine degradation: 2, 2
- Benzoate degradation: 2, 3
- Oxidative phosphorylation: 2, 4
- Biosynthesis of siderophore group nonribosomal peptides: 2, 3
- Nicotine degradation: 2, 3
- tRNA Charging: 2, 3
- Xylene degradation: 2, 2
- Histone phosphorylation: 2, 5
- Limonene and pinene degradation: 2, 3
- Naphthalene degradation: 2, 2
- CoA catabolism: 2, 3
- Carbon fixation pathways in prokaryotes: 1, 4
- alpha-Linolenic acid metabolism: 1, 1
- Glycine, serine and threonine metabolism: 1, 1
- Phosphonate and phosphinate metabolism: 1, 1
- Transport, extracellular: 1, 0
- C5-branched dibasic acid metabolism: 1, 2
- Inorganic ion metabolism: 1, 1
- Arachidonic acid metabolism: 1, 2
- Alkaloid synthesis: 1, 1
- D-Arginine and D-ornithine metabolism: 1, 2
- Oxalate metabolism: 1, 1
- Cyanoamino acid metabolism: 1, 2
- Aminophosphonate metabolism: 1, 2
- Lipoate metabolism: 1, 2
- Phosphatidylinositol phosphate metabolism: 1, 1
- Carbon fixation in photosynthetic organisms: 1, 1
- Isoquinoline alkaloid biosynthesis: 1, 1
- Bile acid synthesis: 1, 6